SRR9275516.asm1 (Gibbons-Lab/2021_microbiome_course_data): Transport, Outer Membrane Porin
Organism: an organism or community that the file does not name
77 reactions and 2 genes.
The model file names no subsystems; reactions are grouped by the subsystem or pathway that their identifiers have in BiGG, VMH, KEGG or MetaCyc, so a group may be only a fragment of its pathway.

- (R)-Propane-1,2-diol [extracellular space] <=> (R)-Propane-1,2-diol [periplasm]. (R)-Propane-1,2-diol transport via diffusion (extracellular to periplasm), no gene assigned.
- 3 AMP [extracellular space] <=> 3 AMP [periplasm]. 3AMP transport via diffusion (extracellular to periplasm), no gene assigned.
- 3 CMP [extracellular space] <=> 3 CMP [periplasm]. 3CMP transport via diffusion (extracellular to periplasm), no gene assigned.
- Guanosine 3 phosphate [extracellular space] <=> Guanosine 3 phosphate [periplasm]. 3GMP transport via diffusion (extracellular to periplasm), no gene assigned.
- 3 UMP [extracellular space] <=> 3 UMP [periplasm]. 3UMP transport via diffusion (extracellular to periplasm), no gene assigned.
- 5-Dehydro-D-gluconate [extracellular space] <=> 5-Dehydro-D-gluconate [periplasm]. 5-Dehydro-D-gluconate transport via diffusion (extracellular to periplasm), no gene assigned.
- 4-Aminobutanoate [extracellular space] <=> 4-Aminobutanoate [periplasm]. 4-aminobutyrate transport via diffusion (extracellular to periplasm), no gene assigned.
- N-Acetyl-D-glucosamine [extracellular space] <=> N-Acetyl-D-glucosamine [periplasm]. N-Acetyl-D-glucosamine transport via diffusion (extracellular to periplasm), no gene assigned.
- Adenine [extracellular space] <=> Adenine [periplasm]. Adenine transport via diffusion (extracellular to periplasm), no gene assigned.
- L-Alanine [extracellular space] <=> L-Alanine [periplasm]. L-alanine transport via diffusion (extracellular to periplasm), no gene assigned.
- AMP [extracellular space] <=> AMP [periplasm]. AMP transport via diffusion (extracellular to periplasm), no gene assigned.
- N-Acetyl-D-glucosamine(anhydrous)N-Acetylmuramic acid [extracellular space] <=> N-Acetyl-D-glucosamine(anhydrous)N-Acetylmuramic acid [periplasm]. GlcNAc-anhMurNAc transport via diffusion (extracellular to periplasm), no gene assigned.
- L-Aspartate [extracellular space] <=> L-Aspartate [periplasm]. L-aspartate transport via diffusion (extracellular to periplasm), no gene assigned.
- Beta-Alanine [extracellular space] <=> Beta-Alanine [periplasm]. Beta-alanine transport via diffusion (extracellular to periplasm), no gene assigned.
- Calcium [extracellular space] <=> Calcium [periplasm]. Calcium (Ca+2) transport via diffusion (extracellular to periplasm) (EC 3.6.3.8), no gene assigned.
- Cadmium [extracellular space] <=> Cadmium [periplasm]. Cadmium (Cd+2) transport via diffusion (extracellular to periplasm), no gene assigned.
- N,N'-diacetylchitobiose [extracellular space] <=> N,N'-diacetylchitobiose [periplasm]. Chitobiose transport via diffusion (extracellular to periplasm), no gene assigned.
- Chloride [extracellular space] <=> Chloride [periplasm]. Chloride (Cl-1) transport via diffusion (extracellular to periplasm), no gene assigned.
- CMP [extracellular space] <=> CMP [periplasm]. CMP transport via diffusion (extracellular to periplasm), no gene assigned.
- CO2 [extracellular space] <=> CO2 [periplasm]. CO2 transport via diffusion (extracellular to periplasm), spontaneous (no gene).
- L-Carnitine [extracellular space] <=> L-Carnitine [periplasm]. L-carnitine transport via diffusion (extracellular to periplasm), no gene assigned.
- D-Serine [extracellular space] <=> D-Serine [periplasm]. D-serine transport via diffusion (extracellular to periplasm), no gene assigned.
- Ethanolamine [extracellular space] <=> Ethanolamine [periplasm]. Ethanolamine transport via diffusion (extracellular), no gene assigned.
- Fe2+ [extracellular space] <=> Fe2+ [periplasm]. Iron (II) transport via diffusion (extracellular to periplasm), encoded by k141_22_621.
- D-Glucose 1-phosphate [extracellular space] <=> D-Glucose 1-phosphate [periplasm]. D-glucose 1-phosphate transport via diffusion, no gene assigned.
- Sn-Glycero-3-phosphocholine [extracellular space] <=> Sn-Glycero-3-phosphocholine [periplasm]. Glycero-3-phosphocholine transport via diffusion (extracellular to periplasm), no gene assigned.
- Sn-Glycero-3-phosphoethanolamine [extracellular space] <=> Sn-Glycero-3-phosphoethanolamine [periplasm]. Glycero-3-phosphoethanolamine transport via diffusion (extracellular to periplasm), no gene assigned.
- Sn-Glycero-3-phospho-1-inositol [extracellular space] <=> Sn-Glycero-3-phospho-1-inositol [periplasm]. Glycero-3-phospho-1-inositol transport via diffusion (extracellular to periplasm), no gene assigned.
- D-Gluconate [extracellular space] <=> D-Gluconate [periplasm]. D-gluconate transport via diffusion (extracellular to periplasm), no gene assigned.
- L-Glutamine [extracellular space] <=> L-Glutamine [periplasm]. L-glutamine transport via diffusion (extracellular to periplasm), no gene assigned.
- Glycine betaine [extracellular space] <=> Glycine betaine [periplasm]. Glycine betaine transport via diffusion (extracellular to periplasm), no gene assigned.
- Glycerol 2-phosphate [extracellular space] <=> Glycerol 2-phosphate [periplasm]. Glycerol-2-phosphate transport via diffusion (extracellular to periplasm), no gene assigned.
- GMP [extracellular space] <=> GMP [periplasm]. GMP transport via diffusion (extracellular to periplasm), no gene assigned.
- Guanosine [extracellular space] <=> Guanosine [periplasm]. Guanosine transport via diffusion (extracellular to periplasm), no gene assigned.
- H2O [extracellular space] <=> H2O [periplasm]. H2O transport via diffusion (extracellular to periplasm), spontaneous (no gene).
- Hydrogen [extracellular space] <=> Hydrogen [periplasm]. Hydrogen transport via diffusion (extracellular to periplasm), no gene assigned.
- L-Histidine [extracellular space] <=> L-Histidine [periplasm]. L-histidine transport via diffusion (extracellular to periplasm), no gene assigned.
- Hexanoate (n-C6:0) [extracellular space] <=> Hexanoate (n-C6:0) [periplasm]. Hexanoate transport via diffusion (extracellular to periplasm), no gene assigned.
- L-Idonate [extracellular space] <=> L-Idonate [periplasm]. L-idonate transport via diffusion (extracellular to periplasm), no gene assigned.
- L-Isoleucine [extracellular space] <=> L-Isoleucine [periplasm]. L-isoleucine transport via diffusion (extracellular to periplasm), no gene assigned.
- L-alanine-L-glutamate [extracellular space] <=> L-alanine-L-glutamate [periplasm]. L-alanyl-L-glutamate transport via diffusion (extracellular to periplasm), no gene assigned.
- L-Lysine [extracellular space] <=> L-Lysine [periplasm]. L-lysine transport via diffusion (extracellular to periplasm), no gene assigned.
- D-Mannose [extracellular space] <=> D-Mannose [periplasm]. D-mannose transport via diffusion (extracellular to periplasm), no gene assigned.
- Methanol [extracellular space] <=> Methanol [periplasm]. Methanol transport via diffusion (extracellular to periplasm), spontaneous (no gene).
- D-Methionine [extracellular space] <=> D-Methionine [periplasm]. D-methionine transport via diffusion (extracellular to periplasm), no gene assigned.
- L-Methionine [extracellular space] <=> L-Methionine [periplasm]. L-methionine transport via diffusion (extracellular to periplasm), no gene assigned.
- Magnesium [extracellular space] <=> Magnesium [periplasm]. Magnesium (Mg+2) transport via diffusion (extracellular to periplasm), no gene assigned.
- S-Methyl-L-methionine [extracellular space] <=> S-Methyl-L-methionine [periplasm]. S-methyl-L-methionine transport via diffusion (extracellular to periplasm), no gene assigned.
- Ammonium [extracellular space] <=> Ammonium [periplasm]. Ammonia transport via diffusion (extracellular to periplasm), spontaneous (no gene).
- Nickel [extracellular space] <=> Nickel [periplasm]. Nickel transport via diffusion (extracellular to periplasm), no gene assigned.
- Nitrite [extracellular space] <=> Nitrite [periplasm]. Nitrite transport via diffusion (extracellular to periplasm), no gene assigned.
- Nitrate [extracellular space] <=> Nitrate [periplasm]. Nitrate transport via diffusion (extracellular to periplasm), no gene assigned.
- O2 [extracellular space] <=> O2 [periplasm]. Oxygen transport via diffusion (extracellular to periplasm), spontaneous (no gene).
- Ornithine [extracellular space] <=> Ornithine [periplasm]. Ornithine transport via diffusion (extracellular to periplasm), no gene assigned.
- Phenylacetaldehyde [extracellular space] <=> Phenylacetaldehyde [periplasm]. Phenethylacetaldehyde transport via diffusion (extracellular to periplasm), no gene assigned.
- Phenethylamine [extracellular space] <=> Phenethylamine [periplasm]. Phenethylamine transport via diffusion (extracellular to periplasm), no gene assigned.
- Propionate (n-C3:0) [extracellular space] <=> Propionate (n-C3:0) [periplasm]. Propionate transport via diffusion, no gene assigned.
- Phosphonate [extracellular space] <=> Phosphonate [periplasm]. Phosphonate transport via diffusion (extracellular to periplasm), no gene assigned.
- L-Proline [extracellular space] <=> L-Proline [periplasm]. L-proline transport via diffusion (extracellular to periplasm), no gene assigned.
- O-Phospho-L-serine [extracellular space] <=> O-Phospho-L-serine [periplasm]. Phospho-L-serine transport via diffusion (extracellular to periplasm), no gene assigned.
- Putrescine [extracellular space] <=> Putrescine [periplasm]. Putrescine transport via diffusion (extracellular to periplasm), no gene assigned.
- Alpha-D-Ribose 5-phosphate [extracellular space] <=> Alpha-D-Ribose 5-phosphate [periplasm]. Ribose 5-phosphate transport via diffusion (extracellular to periplasm), no gene assigned.
- Raffinose [extracellular space] <=> Raffinose [periplasm]. Raffinose transport transport via diffusion extracellular to periplasm, no gene assigned.
- Selenate [extracellular space] <=> Selenate [periplasm]. Selenate transport via diffusion (extracellular to periplasm), no gene assigned.
- Shikimate [extracellular space] <=> Shikimate [periplasm]. Shikimate transport via diffusion (extracellular to periplasm), no gene assigned.
- Selenite [extracellular space] <=> Selenite [periplasm]. Selenite transport via diffusion (extracellular to periplasm), no gene assigned.
- Sulfite [extracellular space] <=> Sulfite [periplasm]. Sulfite transport via diffusion (extracellular to periplasm), no gene assigned.
- Sulfate [extracellular space] <=> Sulfate [periplasm]. Sulfate transport via diffusion (extracellular to periplasm), no gene assigned.
- Sucrose [extracellular space] <=> Sucrose [periplasm]. Sucrose transport transport via diffusion (extracellular to periplasm), no gene assigned.
- Sucrose [periplasm] => Sucrose [cytosol]. Sucrose transport via permease, encoded by k141_17_243.
- Tetrathionate [extracellular space] <=> Tetrathionate [periplasm]. Tetrathionate transport via diffusion extracellular to periplasm, no gene assigned.
- L-Threonine O-3-phosphate [extracellular space] <=> L-Threonine O-3-phosphate [periplasm]. Phospho-L-threonine transport via diffusion (extracellular to periplasm), no gene assigned.
- Trehalose [extracellular space] <=> Trehalose [periplasm]. Trehalose transport via diffusion (extracellular to periplasm), no gene assigned.
- UMP [extracellular space] <=> UMP [periplasm]. UMP transport via diffusion (extracellular to periplasm), no gene assigned.
- Urate [extracellular space] <=> Urate [periplasm]. Uric acid transport, no gene assigned.
- Uracil [extracellular space] <=> Uracil [periplasm]. Uracil transport via diffusion (extracellular to periplasm), no gene assigned.
- D-Xylose [extracellular space] <=> D-Xylose [periplasm]. D-xylose transport via diffusion (extracellular to periplasm), no gene assigned.

Genes: k141_22_621, k141_17_243